Lactobacillus paracasei subsp. paracasei JCM 8130 (Tjmoutinho/Lactobacillus): Fatty acid biosynthesis
Organism: Lacticaseibacillus paracasei subsp. paracasei ATCC 25302 = DSM 5622 = JCM 8130
12 reactions and 5 genes.
The model file names no subsystems; reactions are grouped by the subsystem or pathway that their identifiers have in BiGG, VMH, KEGG or MetaCyc, so a group may be only a fragment of its pathway.

- CoA + H+ + hexadecanoyl-acp <=> Palmitoyl-CoA + ACP in the cytosol. [Acyl-carrier-protein] acetyltransferase, encoded by 1226298_._3_._peg_._2137.
- H+ + Malonyl-CoA + ACP <=> CoA + Malonyl-acyl-carrierprotein- in the cytosol. Malonyl-CoA:[acyl-carrier-protein] S-malonyltransferase (EC 2.3.1.39, 2.3.1.85, 2.3.1.86), encoded by 1226298_._3_._peg_._2137.
- Butyryl-ACP + Malonyl-acyl-carrierprotein- => CO2 + 3-Oxohexanoyl-[acp] + ACP in the cytosol. butyryl-[acyl-carrier protein]:malonyl-[acyl-carrier-protein] C-acyltransferase (decarboxylating) (EC 2.3.1.179, 2.3.1.180, 2.3.1.41), encoded by 1226298_._3_._peg_._2135 and 1226298_._3_._peg_._2140.
- Acetyl-CoA + ACP <=> CoA + Acetyl-ACP in the cytosol. acetyl-CoA:[acyl-carrier-protein] S-acetyltransferase (EC 2.3.1.179, 2.3.1.180, 2.3.1.38), encoded by 1226298_._3_._peg_._2135 and 1226298_._3_._peg_._2140.
- Malonyl-acyl-carrierprotein- + Acetyl-ACP => CO2 + Acetoacetyl-ACP + ACP in the cytosol. Acyl-[acyl-carrier-protein]:malonyl-[acyl-carrier-protein] C-acyltransferase (decarboxylating) (EC 2.3.1.179, 2.3.1.180, 2.3.1.41), encoded by 1226298_._3_._peg_._2135 and 1226298_._3_._peg_._2140.
- H+ + Hexanoyl-ACP + Malonyl-acyl-carrierprotein- => CO2 + 3-oxooctanoyl-acp + ACP in the cytosol. hexanoyl-[acyl-carrier protein]:malonyl-[acyl-carrier-protein] C-acyltransferase (decarboxylating) (EC 2.3.1.179, 2.3.1.180, 2.3.1.41), encoded by 1226298_._3_._peg_._2135 and 1226298_._3_._peg_._2140.
- Decanoyl-ACP + Malonyl-acyl-carrierprotein- => CO2 + 3-oxododecanoyl-acp + ACP in the cytosol. Decanoyl-[acyl-carrier protein]:malonyl-[acyl-carrier-protein] C-acyltransferase (decarboxylating) (EC 2.3.1.179, 2.3.1.180, 2.3.1.41), encoded by 1226298_._3_._peg_._2135 and 1226298_._3_._peg_._2140.
- Dodecanoyl-ACP + Malonyl-acyl-carrierprotein- => CO2 + 3-oxotetradecanoyl-acp + ACP in the cytosol. dodecanoyl-[acyl-carrier-protein]:malonyl-[acyl-carrier-protein] C-acyltransferase (decarboxylating) (EC 2.3.1.179, 2.3.1.180, 2.3.1.41), encoded by 1226298_._3_._peg_._2135 and 1226298_._3_._peg_._2140.
- Myristoyl-ACP + Malonyl-acyl-carrierprotein- => CO2 + 3-oxohexadecanoyl-acp + ACP in the cytosol. Tetradecanoyl-[acyl-carrier protein]:malonyl-[acyl-carrier-protein] C-acyltransferase (decarboxylating) (EC 2.3.1.179, 2.3.1.180, 2.3.1.41), encoded by 1226298_._3_._peg_._2135 and 1226298_._3_._peg_._2140.
- Octanoyl-ACP + Malonyl-acyl-carrierprotein- => CO2 + 3-oxodecanoyl-acp + ACP in the cytosol. Octanoyl-[acyl-carrier protein]:malonyl-[acyl-carrier-protein] C-acyltransferase (decarboxylating) (EC 2.3.1.179, 2.3.1.180, 2.3.1.41), encoded by 1226298_._3_._peg_._2135 and 1226298_._3_._peg_._2140.
- ATP + CoA + Palmitate => PPi + AMP + H+ + Palmitoyl-CoA in the cytosol. Palmitate:CoA ligase (AMP-forming) (EC 6.2.1.3), encoded by 1226298_._3_._peg_._2455.
- ATP + Acetyl-CoA + H2CO3 <=> ADP + Phosphate + H+ + Malonyl-CoA in the cytosol. Acetyl-CoA:carbon-dioxide ligase (ADP-forming) (EC 6.4.1.2), encoded by 1226298_._3_._peg_._1889.

Genes: 1226298_._3_._peg_._2135, 1226298_._3_._peg_._2140, 1226298_._3_._peg_._2137, 1226298_._3_._peg_._2455, 1226298_._3_._peg_._1889